Pentose phosphate pathway in Alistipes sp. CHKCI003 (metagenomic species pangenome msp_0543c)
Subsystem of Gut microbiome atlas model msp_0543c, a genome-scale metabolic model of Alistipes sp. CHKCI003 (metagenomic species pangenome msp_0543c). It holds 11 reactions.
The model file names no subsystems; reactions are grouped by the subsystem or pathway that their identifiers have in BiGG, VMH, KEGG or MetaCyc, so a group may be only a fragment of its pathway.

- ATP + D-Ribose => ADP + ribose-5-phosphate in the cytosol. ATP:D-ribose 5-phosphotransferase (EC 2.7.1.15), no gene assigned.
- ATP + ribose-5-phosphate => AMP + PRPP in the cytosol. ATP:D-ribose-5-phosphate pyrophosphotransferase (EC 2.7.6.1), no gene assigned.
- ribose-5-phosphate <=> D-Ribulose5-phosphate in the cytosol. D-Ribose-5-phosphate ketol-isomerase (EC 5.3.1.6), no gene assigned.
- D-Ribulose5-phosphate <=> D-Xylulose5-phosphate in the cytosol. D-Ribulose-5-phosphate 3-epimerase (EC 5.1.3.1), no gene assigned.
- Ribose 1-phosphate <=> ribose-5-phosphate in the cytosol. D-Ribose 1,5-phosphomutase (EC 5.4.2.2, 5.4.2.7), no gene assigned.
- deoxyribose-5-phosphate <=> Acetaldehyde + Glyceraldehyde3-phosphate in the cytosol. 2-Deoxy-D-ribose-5-phosphate acetaldehyde-lyase (EC 4.1.2.4), no gene assigned.
- Glyceraldehyde3-phosphate + Sedoheptulose7-phosphate => ribose-5-phosphate + D-Xylulose5-phosphate in the cytosol. Sedoheptulose-7-phosphate:D-glyceraldehyde-3-phosphate (EC 2.2.1.1), no gene assigned.
- Glyceraldehyde3-phosphate + Sedoheptulose7-phosphate <=> D-fructose-6-phosphate + D-Erythrose4-phosphate in the cytosol. Sedoheptulose-7-phosphate:D-glyceraldehyde-3-phosphate (EC 2.2.1.2), no gene assigned.
- NAD + beta-D-Glucose <=> NADH + H+ + Gluconolactone in the cytosol. beta-D-Glucose:NAD+ 1-oxoreductase (EC 1.1.1.47), no gene assigned.
- NADP + beta-D-Glucose <=> NADPH + H+ + Gluconolactone in the cytosol. beta-D-Glucose:NADP+ 1-oxoreductase (EC 1.1.1.47), no gene assigned.
- ADP + deoxyribose-5-phosphate <=> ATP + Thyminose in the cytosol. Deoxyribokinase (EC 2.7.1.15), no gene assigned.